One subsystem of 1867846.3 (emmamglass/ProbioticsAndWomensHealth), a genome-scale metabolic model of Legionella clemsonensis: 11 reactions and 8 genes.
The model file names no subsystems; reactions are grouped by the subsystem or pathway that their identifiers have in BiGG, VMH, KEGG or MetaCyc, so a group may be only a fragment of its pathway.
Identifiers like lcd:clem_02920 are KEGG genes, often of other species, which seem to stand in for this genome's matching genes.

1. Hydroxymethylglutaryl-Coa Reductase, EC 1.1.1.88
   Mevalonic acid + 2 NAD + CoA ⇌ HMG-CoA + 2 NADH + 2 H+  (cytosol)
   Genes: lcd:clem_02920

2. (R)-Mevalonate:NADP+ oxidoreductase (CoA acylating), EC 1.1.1.34
   2 NADP + CoA + Mevalonic acid ⇌ 2 NADPH + 2 H+ + HMG-CoA  (cytosol)
   Genes: pay:PAU_04010

3. (E)-4-hydroxy-3-methylbut-2-en-1-yl diphosphate reductase, EC 1.17.1.2
   1-Hydroxy-2-methyl-2-butenyl 4-diphosphate + NADH + H+ → H2O + NAD + DMAPP  (cytosol)
   Genes: sth:STH1670

4. (2E,6E)-farnesyl diphosphate synthetase, EC 2.5.1.1
   DMAPP + Isopentenyldiphosphate → PPi + H+ + Geranyldiphosphate  (cytosol)
   Genes: lcd:clem_11825

5. (2E,6E)-farnesyl diphosphate synthase, EC 2.5.1.10
   Geranyldiphosphate + Isopentenyldiphosphate → Farnesyldiphosphate + PPi + H+  (cytosol)
   Genes: lcd:clem_11825

6. (2E,6E)-Farnesyl-Diphosphate:Isopentenyl-Diphosphate Farnesyltranstransferase (Adding 5 Isopentenyl Units), EC 2.5.1.90
   5 Isopentenyldiphosphate + Farnesyldiphosphate → Farnesylfarnesylgeraniol + 5 PPi + 5 H+  (cytosol)
   Genes: lcd:clem_11905

7. Isopentenylpyrophosphate Isomerase, EC 5.3.3.2
   Isopentenyldiphosphate ⇌ DMAPP  (cytosol)
   Genes: lcd:clem_02915

8. (E)-4-hydroxy-3-methylbut-2-en-1-yl diphosphate reductase, EC 1.17.1.2
   NADPH + H+ + 1-Hydroxy-2-methyl-2-butenyl 4-diphosphate → H2O + NADP + Isopentenyldiphosphate  (cytosol)
   Genes: sth:STH1670

9. Di-Trans,Poly-Cis-Decaprenyl-Diphosphate:Isopentenyl-Diphosphate, EC 2.5.1.31
   trans,trans,cis-Geranylgeranyl diphosphate + 7 Isopentenyldiphosphate → Bactoprenyl diphosphate + 7 PPi + 7 H+  (cytosol)
   Genes: lcd:clem_11970

10. ATP:(R)-5-phosphomevalonate phosphotransferase, EC 2.7.4.2
   ATP + H+ + 5-phosphomevalonate ⇌ ADP + 5-diphosphomevalonate  (cytosol)

11. Atp:(R)-5-Diphosphomevalonate Carboxy-Lyase (Adding Atp; Isopentenyl-Diphosphate-Forming), EC 4.1.1.33
   5-diphosphomevalonate + ATP → Isopentenyldiphosphate + ADP + Phosphate + CO2  (cytosol)
   Genes: lcd:clem_02865

Genes: lcd:clem_02920, lcd:clem_02865, lcd:clem_11825, pay:PAU_04010, lcd:clem_02915, lcd:clem_11970, lcd:clem_11905, sth:STH1670

Subsystem: Terpenoid backbone biosynthesis